Transport in an organism or community that the file does not name (part 93 of 103)
Subsystem of modelKMX_galactosidase (edkerk/pcSecYeastSpecies), a genome-scale metabolic model of an organism or community that the file does not name. It holds 21473 reactions and 269 genes.
The model file names no subsystems; reactions are grouped by the subsystem or pathway that their identifiers have in BiGG, VMH, KEGG or MetaCyc, so a group may be only a fragment of its pathway.

reaction | equation | compartment | EC | gene rule | PMID
diffusion: beta-D-glucose [e]<=>[c] | beta-D-glucose [extracellular] → beta-D-glucose [cytoplasm] | several | - | KLMA_50362 | -
diffusion: beta-D-glucose [e]<=>[c] | beta-D-glucose [cytoplasm] → beta-D-glucose [extracellular] | several | - | KLMA_50362 | -
diffusion: beta-D-glucose [e]<=>[c] | beta-D-glucose [extracellular] → beta-D-glucose [cytoplasm] | several | - | KLMA_20402 | -
diffusion: beta-D-glucose [e]<=>[c] | beta-D-glucose [cytoplasm] → beta-D-glucose [extracellular] | several | - | KLMA_20402 | -
diffusion: beta-D-glucose [e]<=>[c] | beta-D-glucose [extracellular] → beta-D-glucose [cytoplasm] | several | - | KLMA_20580 | -
diffusion: beta-D-glucose [e]<=>[c] | beta-D-glucose [cytoplasm] → beta-D-glucose [extracellular] | several | - | KLMA_20580 | -
diffusion: beta-D-glucose [e]<=>[c] | beta-D-glucose [extracellular] → beta-D-glucose [cytoplasm] | several | - | KLMA_70050 | -
diffusion: beta-D-glucose [e]<=>[c] | beta-D-glucose [cytoplasm] → beta-D-glucose [extracellular] | several | - | KLMA_70050 | -
diffusion: beta-D-glucose [e]<=>[c] | beta-D-glucose [extracellular] → beta-D-glucose [cytoplasm] | several | - | KLMA_20830 | -
diffusion: beta-D-glucose [e]<=>[c] | beta-D-glucose [cytoplasm] → beta-D-glucose [extracellular] | several | - | KLMA_20830 | -
diffusion: beta-D-glucose [e]<=>[c] | beta-D-glucose [extracellular] → beta-D-glucose [cytoplasm] | several | - | KLMA_30010 | -
diffusion: beta-D-glucose [e]<=>[c] | beta-D-glucose [cytoplasm] → beta-D-glucose [extracellular] | several | - | KLMA_30010 | -
diffusion: beta-D-glucose [e]<=>[c] | beta-D-glucose [extracellular] → beta-D-glucose [cytoplasm] | several | - | KLMA_30728 | -
diffusion: beta-D-glucose [e]<=>[c] | beta-D-glucose [cytoplasm] → beta-D-glucose [extracellular] | several | - | KLMA_30728 | -
diffusion: beta-D-glucose [e]<=>[c] | beta-D-glucose [extracellular] → beta-D-glucose [cytoplasm] | several | - | KLMA_80005 | -
diffusion: beta-D-glucose [e]<=>[c] | beta-D-glucose [cytoplasm] → beta-D-glucose [extracellular] | several | - | KLMA_80005 | -
diffusion: beta-D-glucose [e]<=>[c] | beta-D-glucose [extracellular] → beta-D-glucose [cytoplasm] | several | - | KLMA_20638 | -
diffusion: beta-D-glucose [e]<=>[c] | beta-D-glucose [cytoplasm] → beta-D-glucose [extracellular] | several | - | KLMA_20638 | -
diffusion: beta-D-glucose [e]<=>[c] | beta-D-glucose [extracellular] → beta-D-glucose [cytoplasm] | several | - | KLMA_50363 | -
diffusion: beta-D-glucose [e]<=>[c] | beta-D-glucose [cytoplasm] → beta-D-glucose [extracellular] | several | - | KLMA_50363 | -
diffusion: beta-D-glucose [e]<=>[c] | beta-D-glucose [extracellular] → beta-D-glucose [cytoplasm] | several | - | KLMA_10545 | -
diffusion: beta-D-glucose [e]<=>[c] | beta-D-glucose [cytoplasm] → beta-D-glucose [extracellular] | several | - | KLMA_10545 | -
diffusion: beta-D-glucose [e]<=>[c] | beta-D-glucose [extracellular] → beta-D-glucose [cytoplasm] | several | - | KLMA_50364 | -
diffusion: beta-D-glucose [e]<=>[c] | beta-D-glucose [cytoplasm] → beta-D-glucose [extracellular] | several | - | KLMA_50364 | -
diffusion: beta-D-glucose [e]<=>[c] | beta-D-glucose [extracellular] → beta-D-glucose [cytoplasm] | several | - | KLMA_60507 | -
diffusion: beta-D-glucose [e]<=>[c] | beta-D-glucose [cytoplasm] → beta-D-glucose [extracellular] | several | - | KLMA_60507 | -
diffusion: beta-D-glucose [e]<=>[c] | beta-D-glucose [extracellular] → beta-D-glucose [cytoplasm] | several | - | KLMA_30607 | -
diffusion: beta-D-glucose [e]<=>[c] | beta-D-glucose [cytoplasm] → beta-D-glucose [extracellular] | several | - | KLMA_30607 | -
diffusion: beta-D-glucose [e]<=>[c] | beta-D-glucose [extracellular] → beta-D-glucose [cytoplasm] | several | - | KLMA_60180 | -
diffusion: beta-D-glucose [e]<=>[c] | beta-D-glucose [cytoplasm] → beta-D-glucose [extracellular] | several | - | KLMA_60180 | -
diffusion: beta-D-glucose [e]<=>[c] | beta-D-glucose [extracellular] → beta-D-glucose [cytoplasm] | several | - | KLMA_40096 | -
diffusion: beta-D-glucose [e]<=>[c] | beta-D-glucose [cytoplasm] → beta-D-glucose [extracellular] | several | - | KLMA_40096 | -
diffusion: beta-D-glucose [e]<=>[c] | beta-D-glucose [extracellular] → beta-D-glucose [cytoplasm] | several | - | KLMA_20544 | -
diffusion: beta-D-glucose [e]<=>[c] | beta-D-glucose [cytoplasm] → beta-D-glucose [extracellular] | several | - | KLMA_20544 | -
diffusion: beta-D-glucose [e]<=>[c] | beta-D-glucose [extracellular] → beta-D-glucose [cytoplasm] | several | - | KLMA_70145 | -
diffusion: beta-D-glucose [e]<=>[c] | beta-D-glucose [cytoplasm] → beta-D-glucose [extracellular] | several | - | KLMA_70145 | -
diffusion: beta-D-glucose [e]<=>[c] | beta-D-glucose [extracellular] → beta-D-glucose [cytoplasm] | several | - | KLMA_80101 | -
diffusion: beta-D-glucose [e]<=>[c] | beta-D-glucose [cytoplasm] → beta-D-glucose [extracellular] | several | - | KLMA_80101 | -
diffusion: beta-D-glucose [e]<=>[c] | beta-D-glucose [extracellular] → beta-D-glucose [cytoplasm] | several | - | KLMA_10546 | -
diffusion: beta-D-glucose [e]<=>[c] | beta-D-glucose [cytoplasm] → beta-D-glucose [extracellular] | several | - | KLMA_10546 | -
diffusion: beta-D-glucose [e]<=>[c] | beta-D-glucose [extracellular] → beta-D-glucose [cytoplasm] | several | - | KLMA_10547 | -
diffusion: beta-D-glucose [e]<=>[c] | beta-D-glucose [cytoplasm] → beta-D-glucose [extracellular] | several | - | KLMA_10547 | -
diffusion: beta-D-glucose [e]<=>[c] | beta-D-glucose [extracellular] → beta-D-glucose [cytoplasm] | several | - | KLMA_50032 | -
diffusion: beta-D-glucose [e]<=>[c] | beta-D-glucose [cytoplasm] → beta-D-glucose [extracellular] | several | - | KLMA_50032 | -
diffusion: beta-D-glucose [e]<=>[c] | beta-D-glucose [extracellular] → beta-D-glucose [cytoplasm] | several | - | KLMA_80389 | -
diffusion: beta-D-glucose [e]<=>[c] | beta-D-glucose [cytoplasm] → beta-D-glucose [extracellular] | several | - | KLMA_80389 | -
diffusion: beta-D-glucose [e]<=>[c] | beta-D-glucose [extracellular] → beta-D-glucose [cytoplasm] | several | - | KLMA_70003 | -
diffusion: beta-D-glucose [e]<=>[c] | beta-D-glucose [cytoplasm] → beta-D-glucose [extracellular] | several | - | KLMA_70003 | -
diffusion: beta-D-glucose [e]<=>[c] | beta-D-glucose [extracellular] → beta-D-glucose [cytoplasm] | several | - | KLMA_80273 | -
diffusion: beta-D-glucose [e]<=>[c] | beta-D-glucose [cytoplasm] → beta-D-glucose [extracellular] | several | - | KLMA_80273 | -
diffusion: beta-D-glucose [e]<=>[c] | beta-D-glucose [extracellular] → beta-D-glucose [cytoplasm] | several | - | KLMA_50360 | -
diffusion: beta-D-glucose [e]<=>[c] | beta-D-glucose [cytoplasm] → beta-D-glucose [extracellular] | several | - | KLMA_50360 | -
diffusion: beta-D-glucose [e]<=>[c] | beta-D-glucose [extracellular] → beta-D-glucose [cytoplasm] | several | - | KLMA_50361 | -
diffusion: beta-D-glucose [e]<=>[c] | beta-D-glucose [cytoplasm] → beta-D-glucose [extracellular] | several | - | KLMA_50361 | -
symport: cellobiose, H+ [e]<=>[c] | H+ [extracellular] + cellobiose [extracellular] → H+ [cytoplasm] + cellobiose [cytoplasm] | several | - | KLMA_20580 | -
symport: cellobiose, H+ [e]<=>[c] | H+ [cytoplasm] + cellobiose [cytoplasm] → H+ [extracellular] + cellobiose [extracellular] | several | - | KLMA_20580 | -
symport: cellobiose, H+ [e]<=>[c] | H+ [extracellular] + cellobiose [extracellular] → H+ [cytoplasm] + cellobiose [cytoplasm] | several | - | KLMA_20638 | -
symport: cellobiose, H+ [e]<=>[c] | H+ [cytoplasm] + cellobiose [cytoplasm] → H+ [extracellular] + cellobiose [extracellular] | several | - | KLMA_20638 | -
symport: cellobiose, H+ [e]<=>[c] | H+ [extracellular] + cellobiose [extracellular] → H+ [cytoplasm] + cellobiose [cytoplasm] | several | - | KLMA_50363 | -
symport: cellobiose, H+ [e]<=>[c] | H+ [cytoplasm] + cellobiose [cytoplasm] → H+ [extracellular] + cellobiose [extracellular] | several | - | KLMA_50363 | -
symport: cellobiose, H+ [e]<=>[c] | H+ [extracellular] + cellobiose [extracellular] → H+ [cytoplasm] + cellobiose [cytoplasm] | several | - | KLMA_50364 | -
symport: cellobiose, H+ [e]<=>[c] | H+ [cytoplasm] + cellobiose [cytoplasm] → H+ [extracellular] + cellobiose [extracellular] | several | - | KLMA_50364 | -
symport: cellobiose, H+ [e]<=>[c] | H+ [extracellular] + cellobiose [extracellular] → H+ [cytoplasm] + cellobiose [cytoplasm] | several | - | KLMA_60507 | -
symport: cellobiose, H+ [e]<=>[c] | H+ [cytoplasm] + cellobiose [cytoplasm] → H+ [extracellular] + cellobiose [extracellular] | several | - | KLMA_60507 | -
symport: cellobiose, H+ [e]<=>[c] | H+ [extracellular] + cellobiose [extracellular] → H+ [cytoplasm] + cellobiose [cytoplasm] | several | - | KLMA_80101 | -
symport: cellobiose, H+ [e]<=>[c] | H+ [cytoplasm] + cellobiose [cytoplasm] → H+ [extracellular] + cellobiose [extracellular] | several | - | KLMA_80101 | -
symport: cellobiose, H+ [e]<=>[c] | H+ [extracellular] + cellobiose [extracellular] → H+ [cytoplasm] + cellobiose [cytoplasm] | several | - | KLMA_10545 | -
symport: cellobiose, H+ [e]<=>[c] | H+ [cytoplasm] + cellobiose [cytoplasm] → H+ [extracellular] + cellobiose [extracellular] | several | - | KLMA_10545 | -
symport: cellobiose, H+ [e]<=>[c] | H+ [extracellular] + cellobiose [extracellular] → H+ [cytoplasm] + cellobiose [cytoplasm] | several | - | KLMA_10546 | -
symport: cellobiose, H+ [e]<=>[c] | H+ [cytoplasm] + cellobiose [cytoplasm] → H+ [extracellular] + cellobiose [extracellular] | several | - | KLMA_10546 | -
symport: cellobiose, H+ [e]<=>[c] | H+ [extracellular] + cellobiose [extracellular] → H+ [cytoplasm] + cellobiose [cytoplasm] | several | - | KLMA_10547 | -
symport: cellobiose, H+ [e]<=>[c] | H+ [cytoplasm] + cellobiose [cytoplasm] → H+ [extracellular] + cellobiose [extracellular] | several | - | KLMA_10547 | -
symport: cellobiose, H+ [e]<=>[c] | H+ [extracellular] + cellobiose [extracellular] → H+ [cytoplasm] + cellobiose [cytoplasm] | several | - | KLMA_50032 | -
symport: cellobiose, H+ [e]<=>[c] | H+ [cytoplasm] + cellobiose [cytoplasm] → H+ [extracellular] + cellobiose [extracellular] | several | - | KLMA_50032 | -
symport: cellobiose, H+ [e]<=>[c] | H+ [extracellular] + cellobiose [extracellular] → H+ [cytoplasm] + cellobiose [cytoplasm] | several | - | KLMA_80389 | -
symport: cellobiose, H+ [e]<=>[c] | H+ [cytoplasm] + cellobiose [cytoplasm] → H+ [extracellular] + cellobiose [extracellular] | several | - | KLMA_80389 | -
symport: cellobiose, H+ [e]<=>[c] | H+ [extracellular] + cellobiose [extracellular] → H+ [cytoplasm] + cellobiose [cytoplasm] | several | - | KLMA_70003 | -
symport: cellobiose, H+ [e]<=>[c] | H+ [cytoplasm] + cellobiose [cytoplasm] → H+ [extracellular] + cellobiose [extracellular] | several | - | KLMA_70003 | -
symport: cellobiose, H+ [e]<=>[c] | H+ [extracellular] + cellobiose [extracellular] → H+ [cytoplasm] + cellobiose [cytoplasm] | several | - | KLMA_50360 | -
symport: cellobiose, H+ [e]<=>[c] | H+ [cytoplasm] + cellobiose [cytoplasm] → H+ [extracellular] + cellobiose [extracellular] | several | - | KLMA_50360 | -
symport: cellobiose, H+ [e]<=>[c] | H+ [extracellular] + cellobiose [extracellular] → H+ [cytoplasm] + cellobiose [cytoplasm] | several | - | KLMA_50361 | -
symport: cellobiose, H+ [e]<=>[c] | H+ [cytoplasm] + cellobiose [cytoplasm] → H+ [extracellular] + cellobiose [extracellular] | several | - | KLMA_50361 | -
symport: cellobiose, H+ [e]<=>[c] | H+ [extracellular] + cellobiose [extracellular] → H+ [cytoplasm] + cellobiose [cytoplasm] | several | - | KLMA_50362 | -
symport: cellobiose, H+ [e]<=>[c] | H+ [cytoplasm] + cellobiose [cytoplasm] → H+ [extracellular] + cellobiose [extracellular] | several | - | KLMA_50362 | -
symport: D-arabinose, H+ [e]<=>[c] | H+ [extracellular] + D-arabinose [extracellular] → H+ [cytoplasm] + D-arabinose [cytoplasm] | several | - | KLMA_50362 | -
symport: D-arabinose, H+ [e]<=>[c] | H+ [cytoplasm] + D-arabinose [cytoplasm] → H+ [extracellular] + D-arabinose [extracellular] | several | - | KLMA_50362 | -
symport: D-arabinose, H+ [e]<=>[c] | H+ [extracellular] + D-arabinose [extracellular] → H+ [cytoplasm] + D-arabinose [cytoplasm] | several | - | KLMA_20402 | -
symport: D-arabinose, H+ [e]<=>[c] | H+ [cytoplasm] + D-arabinose [cytoplasm] → H+ [extracellular] + D-arabinose [extracellular] | several | - | KLMA_20402 | -
symport: D-arabinose, H+ [e]<=>[c] | H+ [extracellular] + D-arabinose [extracellular] → H+ [cytoplasm] + D-arabinose [cytoplasm] | several | - | KLMA_20580 | -
symport: D-arabinose, H+ [e]<=>[c] | H+ [cytoplasm] + D-arabinose [cytoplasm] → H+ [extracellular] + D-arabinose [extracellular] | several | - | KLMA_20580 | -
symport: D-arabinose, H+ [e]<=>[c] | H+ [extracellular] + D-arabinose [extracellular] → H+ [cytoplasm] + D-arabinose [cytoplasm] | several | - | KLMA_70050 | -
symport: D-arabinose, H+ [e]<=>[c] | H+ [cytoplasm] + D-arabinose [cytoplasm] → H+ [extracellular] + D-arabinose [extracellular] | several | - | KLMA_70050 | -
symport: D-arabinose, H+ [e]<=>[c] | H+ [extracellular] + D-arabinose [extracellular] → H+ [cytoplasm] + D-arabinose [cytoplasm] | several | - | KLMA_20830 | -
symport: D-arabinose, H+ [e]<=>[c] | H+ [cytoplasm] + D-arabinose [cytoplasm] → H+ [extracellular] + D-arabinose [extracellular] | several | - | KLMA_20830 | -
symport: D-arabinose, H+ [e]<=>[c] | H+ [extracellular] + D-arabinose [extracellular] → H+ [cytoplasm] + D-arabinose [cytoplasm] | several | - | KLMA_30010 | -
symport: D-arabinose, H+ [e]<=>[c] | H+ [cytoplasm] + D-arabinose [cytoplasm] → H+ [extracellular] + D-arabinose [extracellular] | several | - | KLMA_30010 | -
symport: D-arabinose, H+ [e]<=>[c] | H+ [extracellular] + D-arabinose [extracellular] → H+ [cytoplasm] + D-arabinose [cytoplasm] | several | - | KLMA_30728 | -
symport: D-arabinose, H+ [e]<=>[c] | H+ [cytoplasm] + D-arabinose [cytoplasm] → H+ [extracellular] + D-arabinose [extracellular] | several | - | KLMA_30728 | -
symport: D-arabinose, H+ [e]<=>[c] | H+ [extracellular] + D-arabinose [extracellular] → H+ [cytoplasm] + D-arabinose [cytoplasm] | several | - | KLMA_80005 | -
symport: D-arabinose, H+ [e]<=>[c] | H+ [cytoplasm] + D-arabinose [cytoplasm] → H+ [extracellular] + D-arabinose [extracellular] | several | - | KLMA_80005 | -
symport: D-arabinose, H+ [e]<=>[c] | H+ [extracellular] + D-arabinose [extracellular] → H+ [cytoplasm] + D-arabinose [cytoplasm] | several | - | KLMA_20638 | -
symport: D-arabinose, H+ [e]<=>[c] | H+ [cytoplasm] + D-arabinose [cytoplasm] → H+ [extracellular] + D-arabinose [extracellular] | several | - | KLMA_20638 | -
symport: D-arabinose, H+ [e]<=>[c] | H+ [extracellular] + D-arabinose [extracellular] → H+ [cytoplasm] + D-arabinose [cytoplasm] | several | - | KLMA_50363 | -
symport: D-arabinose, H+ [e]<=>[c] | H+ [cytoplasm] + D-arabinose [cytoplasm] → H+ [extracellular] + D-arabinose [extracellular] | several | - | KLMA_50363 | -
symport: D-arabinose, H+ [e]<=>[c] | H+ [extracellular] + D-arabinose [extracellular] → H+ [cytoplasm] + D-arabinose [cytoplasm] | several | - | KLMA_10545 | -
symport: D-arabinose, H+ [e]<=>[c] | H+ [cytoplasm] + D-arabinose [cytoplasm] → H+ [extracellular] + D-arabinose [extracellular] | several | - | KLMA_10545 | -
symport: D-arabinose, H+ [e]<=>[c] | H+ [extracellular] + D-arabinose [extracellular] → H+ [cytoplasm] + D-arabinose [cytoplasm] | several | - | KLMA_50364 | -
symport: D-arabinose, H+ [e]<=>[c] | H+ [cytoplasm] + D-arabinose [cytoplasm] → H+ [extracellular] + D-arabinose [extracellular] | several | - | KLMA_50364 | -
symport: D-arabinose, H+ [e]<=>[c] | H+ [extracellular] + D-arabinose [extracellular] → H+ [cytoplasm] + D-arabinose [cytoplasm] | several | - | KLMA_60507 | -
symport: D-arabinose, H+ [e]<=>[c] | H+ [cytoplasm] + D-arabinose [cytoplasm] → H+ [extracellular] + D-arabinose [extracellular] | several | - | KLMA_60507 | -
symport: D-arabinose, H+ [e]<=>[c] | H+ [extracellular] + D-arabinose [extracellular] → H+ [cytoplasm] + D-arabinose [cytoplasm] | several | - | KLMA_30607 | -
symport: D-arabinose, H+ [e]<=>[c] | H+ [cytoplasm] + D-arabinose [cytoplasm] → H+ [extracellular] + D-arabinose [extracellular] | several | - | KLMA_30607 | -
symport: D-arabinose, H+ [e]<=>[c] | H+ [extracellular] + D-arabinose [extracellular] → H+ [cytoplasm] + D-arabinose [cytoplasm] | several | - | KLMA_60180 | -
symport: D-arabinose, H+ [e]<=>[c] | H+ [cytoplasm] + D-arabinose [cytoplasm] → H+ [extracellular] + D-arabinose [extracellular] | several | - | KLMA_60180 | -
symport: D-arabinose, H+ [e]<=>[c] | H+ [extracellular] + D-arabinose [extracellular] → H+ [cytoplasm] + D-arabinose [cytoplasm] | several | - | KLMA_70145 | -
symport: D-arabinose, H+ [e]<=>[c] | H+ [cytoplasm] + D-arabinose [cytoplasm] → H+ [extracellular] + D-arabinose [extracellular] | several | - | KLMA_70145 | -
symport: D-arabinose, H+ [e]<=>[c] | H+ [extracellular] + D-arabinose [extracellular] → H+ [cytoplasm] + D-arabinose [cytoplasm] | several | - | KLMA_80101 | -
symport: D-arabinose, H+ [e]<=>[c] | H+ [cytoplasm] + D-arabinose [cytoplasm] → H+ [extracellular] + D-arabinose [extracellular] | several | - | KLMA_80101 | -
symport: D-arabinose, H+ [e]<=>[c] | H+ [extracellular] + D-arabinose [extracellular] → H+ [cytoplasm] + D-arabinose [cytoplasm] | several | - | KLMA_10546 | -
symport: D-arabinose, H+ [e]<=>[c] | H+ [cytoplasm] + D-arabinose [cytoplasm] → H+ [extracellular] + D-arabinose [extracellular] | several | - | KLMA_10546 | -
symport: D-arabinose, H+ [e]<=>[c] | H+ [extracellular] + D-arabinose [extracellular] → H+ [cytoplasm] + D-arabinose [cytoplasm] | several | - | KLMA_10547 | -
symport: D-arabinose, H+ [e]<=>[c] | H+ [cytoplasm] + D-arabinose [cytoplasm] → H+ [extracellular] + D-arabinose [extracellular] | several | - | KLMA_10547 | -
symport: D-arabinose, H+ [e]<=>[c] | H+ [extracellular] + D-arabinose [extracellular] → H+ [cytoplasm] + D-arabinose [cytoplasm] | several | - | KLMA_50032 | -
symport: D-arabinose, H+ [e]<=>[c] | H+ [cytoplasm] + D-arabinose [cytoplasm] → H+ [extracellular] + D-arabinose [extracellular] | several | - | KLMA_50032 | -
symport: D-arabinose, H+ [e]<=>[c] | H+ [extracellular] + D-arabinose [extracellular] → H+ [cytoplasm] + D-arabinose [cytoplasm] | several | - | KLMA_80389 | -
symport: D-arabinose, H+ [e]<=>[c] | H+ [cytoplasm] + D-arabinose [cytoplasm] → H+ [extracellular] + D-arabinose [extracellular] | several | - | KLMA_80389 | -
symport: D-arabinose, H+ [e]<=>[c] | H+ [extracellular] + D-arabinose [extracellular] → H+ [cytoplasm] + D-arabinose [cytoplasm] | several | - | KLMA_70003 | -
symport: D-arabinose, H+ [e]<=>[c] | H+ [cytoplasm] + D-arabinose [cytoplasm] → H+ [extracellular] + D-arabinose [extracellular] | several | - | KLMA_70003 | -
symport: D-arabinose, H+ [e]<=>[c] | H+ [extracellular] + D-arabinose [extracellular] → H+ [cytoplasm] + D-arabinose [cytoplasm] | several | - | KLMA_80273 | -
symport: D-arabinose, H+ [e]<=>[c] | H+ [cytoplasm] + D-arabinose [cytoplasm] → H+ [extracellular] + D-arabinose [extracellular] | several | - | KLMA_80273 | -
symport: D-arabinose, H+ [e]<=>[c] | H+ [extracellular] + D-arabinose [extracellular] → H+ [cytoplasm] + D-arabinose [cytoplasm] | several | - | KLMA_50360 | -
symport: D-arabinose, H+ [e]<=>[c] | H+ [cytoplasm] + D-arabinose [cytoplasm] → H+ [extracellular] + D-arabinose [extracellular] | several | - | KLMA_50360 | -
symport: D-arabinose, H+ [e]<=>[c] | H+ [extracellular] + D-arabinose [extracellular] → H+ [cytoplasm] + D-arabinose [cytoplasm] | several | - | KLMA_50361 | -
symport: D-arabinose, H+ [e]<=>[c] | H+ [cytoplasm] + D-arabinose [cytoplasm] → H+ [extracellular] + D-arabinose [extracellular] | several | - | KLMA_50361 | -
symport: D-galactose, H+ [e]<=>[c] | H+ [extracellular] + D-galactose [extracellular] → H+ [cytoplasm] + D-galactose [cytoplasm] | several | - | KLMA_50362 | -
symport: D-galactose, H+ [e]<=>[c] | H+ [cytoplasm] + D-galactose [cytoplasm] → H+ [extracellular] + D-galactose [extracellular] | several | - | KLMA_50362 | -
symport: D-galactose, H+ [e]<=>[c] | H+ [extracellular] + D-galactose [extracellular] → H+ [cytoplasm] + D-galactose [cytoplasm] | several | - | KLMA_20402 | -
symport: D-galactose, H+ [e]<=>[c] | H+ [cytoplasm] + D-galactose [cytoplasm] → H+ [extracellular] + D-galactose [extracellular] | several | - | KLMA_20402 | -
symport: D-galactose, H+ [e]<=>[c] | H+ [extracellular] + D-galactose [extracellular] → H+ [cytoplasm] + D-galactose [cytoplasm] | several | - | KLMA_20580 | -
symport: D-galactose, H+ [e]<=>[c] | H+ [cytoplasm] + D-galactose [cytoplasm] → H+ [extracellular] + D-galactose [extracellular] | several | - | KLMA_20580 | -
symport: D-galactose, H+ [e]<=>[c] | H+ [extracellular] + D-galactose [extracellular] → H+ [cytoplasm] + D-galactose [cytoplasm] | several | - | KLMA_70050 | -
symport: D-galactose, H+ [e]<=>[c] | H+ [cytoplasm] + D-galactose [cytoplasm] → H+ [extracellular] + D-galactose [extracellular] | several | - | KLMA_70050 | -
symport: D-galactose, H+ [e]<=>[c] | H+ [extracellular] + D-galactose [extracellular] → H+ [cytoplasm] + D-galactose [cytoplasm] | several | - | KLMA_20830 | -
symport: D-galactose, H+ [e]<=>[c] | H+ [cytoplasm] + D-galactose [cytoplasm] → H+ [extracellular] + D-galactose [extracellular] | several | - | KLMA_20830 | -
symport: D-galactose, H+ [e]<=>[c] | H+ [extracellular] + D-galactose [extracellular] → H+ [cytoplasm] + D-galactose [cytoplasm] | several | - | KLMA_30010 | -
symport: D-galactose, H+ [e]<=>[c] | H+ [cytoplasm] + D-galactose [cytoplasm] → H+ [extracellular] + D-galactose [extracellular] | several | - | KLMA_30010 | -
symport: D-galactose, H+ [e]<=>[c] | H+ [extracellular] + D-galactose [extracellular] → H+ [cytoplasm] + D-galactose [cytoplasm] | several | - | KLMA_30728 | -
symport: D-galactose, H+ [e]<=>[c] | H+ [cytoplasm] + D-galactose [cytoplasm] → H+ [extracellular] + D-galactose [extracellular] | several | - | KLMA_30728 | -
symport: D-galactose, H+ [e]<=>[c] | H+ [extracellular] + D-galactose [extracellular] → H+ [cytoplasm] + D-galactose [cytoplasm] | several | - | KLMA_80005 | -
symport: D-galactose, H+ [e]<=>[c] | H+ [cytoplasm] + D-galactose [cytoplasm] → H+ [extracellular] + D-galactose [extracellular] | several | - | KLMA_80005 | -
symport: D-galactose, H+ [e]<=>[c] | H+ [extracellular] + D-galactose [extracellular] → H+ [cytoplasm] + D-galactose [cytoplasm] | several | - | KLMA_20638 | -
symport: D-galactose, H+ [e]<=>[c] | H+ [cytoplasm] + D-galactose [cytoplasm] → H+ [extracellular] + D-galactose [extracellular] | several | - | KLMA_20638 | -
symport: D-galactose, H+ [e]<=>[c] | H+ [extracellular] + D-galactose [extracellular] → H+ [cytoplasm] + D-galactose [cytoplasm] | several | - | KLMA_50363 | -
symport: D-galactose, H+ [e]<=>[c] | H+ [cytoplasm] + D-galactose [cytoplasm] → H+ [extracellular] + D-galactose [extracellular] | several | - | KLMA_50363 | -
symport: D-galactose, H+ [e]<=>[c] | H+ [extracellular] + D-galactose [extracellular] → H+ [cytoplasm] + D-galactose [cytoplasm] | several | - | KLMA_10545 | -
symport: D-galactose, H+ [e]<=>[c] | H+ [cytoplasm] + D-galactose [cytoplasm] → H+ [extracellular] + D-galactose [extracellular] | several | - | KLMA_10545 | -
symport: D-galactose, H+ [e]<=>[c] | H+ [extracellular] + D-galactose [extracellular] → H+ [cytoplasm] + D-galactose [cytoplasm] | several | - | KLMA_50364 | -
symport: D-galactose, H+ [e]<=>[c] | H+ [cytoplasm] + D-galactose [cytoplasm] → H+ [extracellular] + D-galactose [extracellular] | several | - | KLMA_50364 | -
symport: D-galactose, H+ [e]<=>[c] | H+ [extracellular] + D-galactose [extracellular] → H+ [cytoplasm] + D-galactose [cytoplasm] | several | - | KLMA_60507 | -
symport: D-galactose, H+ [e]<=>[c] | H+ [cytoplasm] + D-galactose [cytoplasm] → H+ [extracellular] + D-galactose [extracellular] | several | - | KLMA_60507 | -
symport: D-galactose, H+ [e]<=>[c] | H+ [extracellular] + D-galactose [extracellular] → H+ [cytoplasm] + D-galactose [cytoplasm] | several | - | KLMA_30607 | -
symport: D-galactose, H+ [e]<=>[c] | H+ [cytoplasm] + D-galactose [cytoplasm] → H+ [extracellular] + D-galactose [extracellular] | several | - | KLMA_30607 | -
symport: D-galactose, H+ [e]<=>[c] | H+ [extracellular] + D-galactose [extracellular] → H+ [cytoplasm] + D-galactose [cytoplasm] | several | - | KLMA_60180 | -
symport: D-galactose, H+ [e]<=>[c] | H+ [cytoplasm] + D-galactose [cytoplasm] → H+ [extracellular] + D-galactose [extracellular] | several | - | KLMA_60180 | -
symport: D-galactose, H+ [e]<=>[c] | H+ [extracellular] + D-galactose [extracellular] → H+ [cytoplasm] + D-galactose [cytoplasm] | several | - | KLMA_70145 | -
symport: D-galactose, H+ [e]<=>[c] | H+ [cytoplasm] + D-galactose [cytoplasm] → H+ [extracellular] + D-galactose [extracellular] | several | - | KLMA_70145 | -
symport: D-galactose, H+ [e]<=>[c] | H+ [extracellular] + D-galactose [extracellular] → H+ [cytoplasm] + D-galactose [cytoplasm] | several | - | KLMA_80101 | -
symport: D-galactose, H+ [e]<=>[c] | H+ [cytoplasm] + D-galactose [cytoplasm] → H+ [extracellular] + D-galactose [extracellular] | several | - | KLMA_80101 | -
symport: D-galactose, H+ [e]<=>[c] | H+ [extracellular] + D-galactose [extracellular] → H+ [cytoplasm] + D-galactose [cytoplasm] | several | - | KLMA_10546 | -
symport: D-galactose, H+ [e]<=>[c] | H+ [cytoplasm] + D-galactose [cytoplasm] → H+ [extracellular] + D-galactose [extracellular] | several | - | KLMA_10546 | -
symport: D-galactose, H+ [e]<=>[c] | H+ [extracellular] + D-galactose [extracellular] → H+ [cytoplasm] + D-galactose [cytoplasm] | several | - | KLMA_10547 | -
symport: D-galactose, H+ [e]<=>[c] | H+ [cytoplasm] + D-galactose [cytoplasm] → H+ [extracellular] + D-galactose [extracellular] | several | - | KLMA_10547 | -
symport: D-galactose, H+ [e]<=>[c] | H+ [extracellular] + D-galactose [extracellular] → H+ [cytoplasm] + D-galactose [cytoplasm] | several | - | KLMA_50032 | -
symport: D-galactose, H+ [e]<=>[c] | H+ [cytoplasm] + D-galactose [cytoplasm] → H+ [extracellular] + D-galactose [extracellular] | several | - | KLMA_50032 | -
symport: D-galactose, H+ [e]<=>[c] | H+ [extracellular] + D-galactose [extracellular] → H+ [cytoplasm] + D-galactose [cytoplasm] | several | - | KLMA_80389 | -
symport: D-galactose, H+ [e]<=>[c] | H+ [cytoplasm] + D-galactose [cytoplasm] → H+ [extracellular] + D-galactose [extracellular] | several | - | KLMA_80389 | -
symport: D-galactose, H+ [e]<=>[c] | H+ [extracellular] + D-galactose [extracellular] → H+ [cytoplasm] + D-galactose [cytoplasm] | several | - | KLMA_70003 | -
symport: D-galactose, H+ [e]<=>[c] | H+ [cytoplasm] + D-galactose [cytoplasm] → H+ [extracellular] + D-galactose [extracellular] | several | - | KLMA_70003 | -
symport: D-galactose, H+ [e]<=>[c] | H+ [extracellular] + D-galactose [extracellular] → H+ [cytoplasm] + D-galactose [cytoplasm] | several | - | KLMA_80273 | -
symport: D-galactose, H+ [e]<=>[c] | H+ [cytoplasm] + D-galactose [cytoplasm] → H+ [extracellular] + D-galactose [extracellular] | several | - | KLMA_80273 | -
symport: D-galactose, H+ [e]<=>[c] | H+ [extracellular] + D-galactose [extracellular] → H+ [cytoplasm] + D-galactose [cytoplasm] | several | - | KLMA_50360 | -
symport: D-galactose, H+ [e]<=>[c] | H+ [cytoplasm] + D-galactose [cytoplasm] → H+ [extracellular] + D-galactose [extracellular] | several | - | KLMA_50360 | -
symport: D-galactose, H+ [e]<=>[c] | H+ [extracellular] + D-galactose [extracellular] → H+ [cytoplasm] + D-galactose [cytoplasm] | several | - | KLMA_50361 | -
symport: D-galactose, H+ [e]<=>[c] | H+ [cytoplasm] + D-galactose [cytoplasm] → H+ [extracellular] + D-galactose [extracellular] | several | - | KLMA_50361 | -
diffusion: D-galactose [e]<=>[c] | D-galactose [extracellular] → D-galactose [cytoplasm] | several | - | KLMA_50362 | -
diffusion: D-galactose [e]<=>[c] | D-galactose [cytoplasm] → D-galactose [extracellular] | several | - | KLMA_50362 | -
diffusion: D-galactose [e]<=>[c] | D-galactose [extracellular] → D-galactose [cytoplasm] | several | - | KLMA_20402 | -
diffusion: D-galactose [e]<=>[c] | D-galactose [cytoplasm] → D-galactose [extracellular] | several | - | KLMA_20402 | -
diffusion: D-galactose [e]<=>[c] | D-galactose [extracellular] → D-galactose [cytoplasm] | several | - | KLMA_20580 | -
diffusion: D-galactose [e]<=>[c] | D-galactose [cytoplasm] → D-galactose [extracellular] | several | - | KLMA_20580 | -
diffusion: D-galactose [e]<=>[c] | D-galactose [extracellular] → D-galactose [cytoplasm] | several | - | KLMA_70050 | -
diffusion: D-galactose [e]<=>[c] | D-galactose [cytoplasm] → D-galactose [extracellular] | several | - | KLMA_70050 | -
diffusion: D-galactose [e]<=>[c] | D-galactose [extracellular] → D-galactose [cytoplasm] | several | - | KLMA_20830 | -
diffusion: D-galactose [e]<=>[c] | D-galactose [cytoplasm] → D-galactose [extracellular] | several | - | KLMA_20830 | -
diffusion: D-galactose [e]<=>[c] | D-galactose [extracellular] → D-galactose [cytoplasm] | several | - | KLMA_30010 | -
diffusion: D-galactose [e]<=>[c] | D-galactose [cytoplasm] → D-galactose [extracellular] | several | - | KLMA_30010 | -
diffusion: D-galactose [e]<=>[c] | D-galactose [extracellular] → D-galactose [cytoplasm] | several | - | KLMA_30728 | -
diffusion: D-galactose [e]<=>[c] | D-galactose [cytoplasm] → D-galactose [extracellular] | several | - | KLMA_30728 | -
diffusion: D-galactose [e]<=>[c] | D-galactose [extracellular] → D-galactose [cytoplasm] | several | - | KLMA_80005 | -
diffusion: D-galactose [e]<=>[c] | D-galactose [cytoplasm] → D-galactose [extracellular] | several | - | KLMA_80005 | -
diffusion: D-galactose [e]<=>[c] | D-galactose [extracellular] → D-galactose [cytoplasm] | several | - | KLMA_20638 | -
diffusion: D-galactose [e]<=>[c] | D-galactose [cytoplasm] → D-galactose [extracellular] | several | - | KLMA_20638 | -
diffusion: D-galactose [e]<=>[c] | D-galactose [extracellular] → D-galactose [cytoplasm] | several | - | KLMA_50363 | -
diffusion: D-galactose [e]<=>[c] | D-galactose [cytoplasm] → D-galactose [extracellular] | several | - | KLMA_50363 | -
diffusion: D-galactose [e]<=>[c] | D-galactose [extracellular] → D-galactose [cytoplasm] | several | - | KLMA_10545 | -
diffusion: D-galactose [e]<=>[c] | D-galactose [cytoplasm] → D-galactose [extracellular] | several | - | KLMA_10545 | -
diffusion: D-galactose [e]<=>[c] | D-galactose [extracellular] → D-galactose [cytoplasm] | several | - | KLMA_50364 | -
diffusion: D-galactose [e]<=>[c] | D-galactose [cytoplasm] → D-galactose [extracellular] | several | - | KLMA_50364 | -
diffusion: D-galactose [e]<=>[c] | D-galactose [extracellular] → D-galactose [cytoplasm] | several | - | KLMA_60507 | -
diffusion: D-galactose [e]<=>[c] | D-galactose [cytoplasm] → D-galactose [extracellular] | several | - | KLMA_60507 | -
diffusion: D-galactose [e]<=>[c] | D-galactose [extracellular] → D-galactose [cytoplasm] | several | - | KLMA_30607 | -
diffusion: D-galactose [e]<=>[c] | D-galactose [cytoplasm] → D-galactose [extracellular] | several | - | KLMA_30607 | -
diffusion: D-galactose [e]<=>[c] | D-galactose [extracellular] → D-galactose [cytoplasm] | several | - | KLMA_60180 | -
diffusion: D-galactose [e]<=>[c] | D-galactose [cytoplasm] → D-galactose [extracellular] | several | - | KLMA_60180 | -
diffusion: D-galactose [e]<=>[c] | D-galactose [extracellular] → D-galactose [cytoplasm] | several | - | KLMA_70145 | -
diffusion: D-galactose [e]<=>[c] | D-galactose [cytoplasm] → D-galactose [extracellular] | several | - | KLMA_70145 | -
diffusion: D-galactose [e]<=>[c] | D-galactose [extracellular] → D-galactose [cytoplasm] | several | - | KLMA_80101 | -
diffusion: D-galactose [e]<=>[c] | D-galactose [cytoplasm] → D-galactose [extracellular] | several | - | KLMA_80101 | -
diffusion: D-galactose [e]<=>[c] | D-galactose [extracellular] → D-galactose [cytoplasm] | several | - | KLMA_10546 | -
diffusion: D-galactose [e]<=>[c] | D-galactose [cytoplasm] → D-galactose [extracellular] | several | - | KLMA_10546 | -
diffusion: D-galactose [e]<=>[c] | D-galactose [extracellular] → D-galactose [cytoplasm] | several | - | KLMA_10547 | -
diffusion: D-galactose [e]<=>[c] | D-galactose [cytoplasm] → D-galactose [extracellular] | several | - | KLMA_10547 | -
diffusion: D-galactose [e]<=>[c] | D-galactose [extracellular] → D-galactose [cytoplasm] | several | - | KLMA_50032 | -
diffusion: D-galactose [e]<=>[c] | D-galactose [cytoplasm] → D-galactose [extracellular] | several | - | KLMA_50032 | -
diffusion: D-galactose [e]<=>[c] | D-galactose [extracellular] → D-galactose [cytoplasm] | several | - | KLMA_80389 | -
diffusion: D-galactose [e]<=>[c] | D-galactose [cytoplasm] → D-galactose [extracellular] | several | - | KLMA_80389 | -
diffusion: D-galactose [e]<=>[c] | D-galactose [extracellular] → D-galactose [cytoplasm] | several | - | KLMA_70003 | -
diffusion: D-galactose [e]<=>[c] | D-galactose [cytoplasm] → D-galactose [extracellular] | several | - | KLMA_70003 | -
diffusion: D-galactose [e]<=>[c] | D-galactose [extracellular] → D-galactose [cytoplasm] | several | - | KLMA_80273 | -
diffusion: D-galactose [e]<=>[c] | D-galactose [cytoplasm] → D-galactose [extracellular] | several | - | KLMA_80273 | -
diffusion: D-galactose [e]<=>[c] | D-galactose [extracellular] → D-galactose [cytoplasm] | several | - | KLMA_50360 | -
diffusion: D-galactose [e]<=>[c] | D-galactose [cytoplasm] → D-galactose [extracellular] | several | - | KLMA_50360 | -
diffusion: D-galactose [e]<=>[c] | D-galactose [extracellular] → D-galactose [cytoplasm] | several | - | KLMA_50361 | -
diffusion: D-galactose [e]<=>[c] | D-galactose [cytoplasm] → D-galactose [extracellular] | several | - | KLMA_50361 | -
symport: D-glucose, H+ [e]<=>[c] | H+ [extracellular] + D-glucose [extracellular] → H+ [cytoplasm] + D-glucose [cytoplasm] | several | - | KLMA_50362 | -
symport: D-glucose, H+ [e]<=>[c] | H+ [cytoplasm] + D-glucose [cytoplasm] → H+ [extracellular] + D-glucose [extracellular] | several | - | KLMA_50362 | -
symport: D-glucose, H+ [e]<=>[c] | H+ [extracellular] + D-glucose [extracellular] → H+ [cytoplasm] + D-glucose [cytoplasm] | several | - | KLMA_20402 | -
symport: D-glucose, H+ [e]<=>[c] | H+ [cytoplasm] + D-glucose [cytoplasm] → H+ [extracellular] + D-glucose [extracellular] | several | - | KLMA_20402 | -
symport: D-glucose, H+ [e]<=>[c] | H+ [extracellular] + D-glucose [extracellular] → H+ [cytoplasm] + D-glucose [cytoplasm] | several | - | KLMA_20580 | -
symport: D-glucose, H+ [e]<=>[c] | H+ [cytoplasm] + D-glucose [cytoplasm] → H+ [extracellular] + D-glucose [extracellular] | several | - | KLMA_20580 | -
symport: D-glucose, H+ [e]<=>[c] | H+ [extracellular] + D-glucose [extracellular] → H+ [cytoplasm] + D-glucose [cytoplasm] | several | - | KLMA_70050 | -
symport: D-glucose, H+ [e]<=>[c] | H+ [cytoplasm] + D-glucose [cytoplasm] → H+ [extracellular] + D-glucose [extracellular] | several | - | KLMA_70050 | -
symport: D-glucose, H+ [e]<=>[c] | H+ [extracellular] + D-glucose [extracellular] → H+ [cytoplasm] + D-glucose [cytoplasm] | several | - | KLMA_20830 | -
symport: D-glucose, H+ [e]<=>[c] | H+ [cytoplasm] + D-glucose [cytoplasm] → H+ [extracellular] + D-glucose [extracellular] | several | - | KLMA_20830 | -
symport: D-glucose, H+ [e]<=>[c] | H+ [extracellular] + D-glucose [extracellular] → H+ [cytoplasm] + D-glucose [cytoplasm] | several | - | KLMA_30010 | -
symport: D-glucose, H+ [e]<=>[c] | H+ [cytoplasm] + D-glucose [cytoplasm] → H+ [extracellular] + D-glucose [extracellular] | several | - | KLMA_30010 | -
symport: D-glucose, H+ [e]<=>[c] | H+ [extracellular] + D-glucose [extracellular] → H+ [cytoplasm] + D-glucose [cytoplasm] | several | - | KLMA_30728 | -
symport: D-glucose, H+ [e]<=>[c] | H+ [cytoplasm] + D-glucose [cytoplasm] → H+ [extracellular] + D-glucose [extracellular] | several | - | KLMA_30728 | -
symport: D-glucose, H+ [e]<=>[c] | H+ [extracellular] + D-glucose [extracellular] → H+ [cytoplasm] + D-glucose [cytoplasm] | several | - | KLMA_80005 | -
symport: D-glucose, H+ [e]<=>[c] | H+ [cytoplasm] + D-glucose [cytoplasm] → H+ [extracellular] + D-glucose [extracellular] | several | - | KLMA_80005 | -
symport: D-glucose, H+ [e]<=>[c] | H+ [extracellular] + D-glucose [extracellular] → H+ [cytoplasm] + D-glucose [cytoplasm] | several | - | KLMA_20638 | -
symport: D-glucose, H+ [e]<=>[c] | H+ [cytoplasm] + D-glucose [cytoplasm] → H+ [extracellular] + D-glucose [extracellular] | several | - | KLMA_20638 | -
symport: D-glucose, H+ [e]<=>[c] | H+ [extracellular] + D-glucose [extracellular] → H+ [cytoplasm] + D-glucose [cytoplasm] | several | - | KLMA_50363 | -
symport: D-glucose, H+ [e]<=>[c] | H+ [cytoplasm] + D-glucose [cytoplasm] → H+ [extracellular] + D-glucose [extracellular] | several | - | KLMA_50363 | -
symport: D-glucose, H+ [e]<=>[c] | H+ [extracellular] + D-glucose [extracellular] → H+ [cytoplasm] + D-glucose [cytoplasm] | several | - | KLMA_10545 | -
symport: D-glucose, H+ [e]<=>[c] | H+ [cytoplasm] + D-glucose [cytoplasm] → H+ [extracellular] + D-glucose [extracellular] | several | - | KLMA_10545 | -
symport: D-glucose, H+ [e]<=>[c] | H+ [extracellular] + D-glucose [extracellular] → H+ [cytoplasm] + D-glucose [cytoplasm] | several | - | KLMA_50364 | -
symport: D-glucose, H+ [e]<=>[c] | H+ [cytoplasm] + D-glucose [cytoplasm] → H+ [extracellular] + D-glucose [extracellular] | several | - | KLMA_50364 | -
symport: D-glucose, H+ [e]<=>[c] | H+ [extracellular] + D-glucose [extracellular] → H+ [cytoplasm] + D-glucose [cytoplasm] | several | - | KLMA_60507 | -
symport: D-glucose, H+ [e]<=>[c] | H+ [cytoplasm] + D-glucose [cytoplasm] → H+ [extracellular] + D-glucose [extracellular] | several | - | KLMA_60507 | -